A KEGG organism pathway
Organism: Streptomyces sp. MOE7 (Prokaryotes > Bacteria > Actinomycetota > Streptomyces)
Derived from the reference map by orthology, which does not show that the pathway is active here.

[Reaction sequence 1 (genes listed for only part of it)]
1) D-Glucose 1-phosphate => ADP-glucose. Reaction R00948. No gene is listed for this step.
2) ADP-glucose => Amylose. Reaction R02421. No gene is listed for this step.
3) Amylose <=> Starch (R02110, EC 2.4.1.18). Catalysed by 1,4-alpha-glucan branching enzyme: STRMOE7_26645.
4) Starch => Maltodextrin. Starch + n H2O <=> (n+1) Maltodextrin (R11261, EC 3.2.1.68). Catalysed by isoamylase: STRMOE7_03635, STRMOE7_26720, STRMOE7_29695.
5) Maltodextrin <=> 1-alpha-D-[(1->4)-alpha-D-Glucosyl](n-1)-alpha-D-glucopyranoside (R01824, EC 5.4.99.15). Catalysed by (1->4)-alpha-D-glucan 1-alpha-D-glucosylmutase: STRMOE7_29690.
6) 1-alpha-D-[(1->4)-alpha-D-Glucosyl](n-1)-alpha-D-glucopyranoside => alpha,alpha-Trehalose. 1-alpha-D-[(1->4)-alpha-D-Glucosyl](n-1)-alpha-D-glucopyranoside + H2O <=> alpha,alpha-Trehalose + Maltodextrin (R11256, EC 3.2.1.141). Catalysed by maltooligosyltrehalose trehalohydrolase: STRMOE7_29675.

[Further reactions]
Starch => D-Glucose 1-phosphate. Starch + Orthophosphate <=> Amylose + D-Glucose 1-phosphate (R02111, EC 2.4.1.1). Catalysed by 4-alpha-glucanotransferase: STRMOE7_14040.
D-Glucose 1-phosphate => CDP-glucose. CTP + D-Glucose 1-phosphate <=> Diphosphate + CDP-glucose (R00956, EC 2.7.7.33). Catalysed by glucose-1-phosphate cytidylyltransferase: STRMOE7_01605.
D-Glucose => D-Glucose 6-phosphate. ATP + D-Glucose <=> ADP + D-Glucose 6-phosphate (R00299, EC 2.7.1.2). Catalysed by glucokinase: STRMOE7_07365, STRMOE7_11435, STRMOE7_23065, STRMOE7_30595.
D-Glucose 6-phosphate <=> D-Fructose 6-phosphate (R00771, EC 5.3.1.9). Catalysed by glucose-6-phosphate isomerase: STRMOE7_10490.
UDP-glucose + D-Glucose 6-phosphate => alpha,alpha'-Trehalose 6-phosphate. UDP-glucose + alpha-D-Glucose 6-phosphate <=> UDP + alpha,alpha'-Trehalose 6-phosphate (R02737, EC 2.4.1.15). Catalysed by trehalose 6-phosphate synthase: STRMOE7_23090.
alpha,alpha'-Trehalose 6-phosphate => alpha,alpha-Trehalose. alpha,alpha'-Trehalose 6-phosphate + H2O <=> alpha,alpha-Trehalose + Orthophosphate (R02778, EC 3.1.3.12). Catalysed by trehalose 6-phosphate phosphatase: STRMOE7_23080.
alpha,alpha-Trehalose => alpha,alpha'-Trehalose 6-phosphate. alpha,alpha-Trehalose + Protein N(pi)-phospho-L-histidine <=> alpha,alpha'-Trehalose 6-phosphate + Protein histidine (R02780, EC 2.7.1.201). Catalysed by sugar PTS system EIIA component: STRMOE7_06285.
alpha-Maltose 1-phosphate => Amylose. alpha-Maltose 1-phosphate + Amylose(n) <=> Orthophosphate + Amylose(n+2) (R09994, EC 2.4.99.16). Catalysed by starch synthase (maltosyl-transferring): STRMOE7_26660.
Cellobiose => D-Glucose. Cellobiose + H2O <=> 2 D-Glucose (R00306, EC 3.2.1.21). Catalysed by beta-glucosidase: STRMOE7_12895; beta-glucosidase: STRMOE7_13500, STRMOE7_34430.
6-Phospho-beta-D-glucosyl-(1,4)-D-glucose => D-Glucose 6-phosphate + D-Glucose. 6-Phospho-beta-D-glucosyl-(1,4)-D-glucose + H2O <=> D-Glucose + D-Glucose 6-phosphate (R00839, EC 3.2.1.86). Catalysed by 6-phospho-beta-glucosidase: STRMOE7_13540.
Cellulose => Cellodextrin. Cellulose + H2O <=> Cellulose + Cellodextrin (R11307, EC 3.2.1.4). Catalysed by endoglucanase: STRMOE7_14780.
Cellodextrin => Cellobiose + D-Glucose. Cellodextrin + (n-2) H2O <=> (n-2) D-Glucose + Cellobiose (R02887, EC 3.2.1.21). Catalysed by beta-glucosidase: STRMOE7_12895; beta-glucosidase: STRMOE7_13500, STRMOE7_34430.
Cellodextrin <=> Cellobiose (R11308, EC 3.2.1.4). Catalysed by endoglucanase: STRMOE7_14780.
Starch <=> Dextrin + Maltose (R02112, EC 3.2.1.1). Catalysed by alpha-amylase: STRMOE7_32770; maltose alpha-D-glucosyltransferase / alpha-amylase: STRMOE7_26655.
Maltose => D-Glucose. Maltose + H2O <=> 2 D-Glucose (R00028, EC 3.2.1.20). Catalysed by alpha-glucosidase: STRMOE7_06305, STRMOE7_11985, STRMOE7_12005, STRMOE7_29785, STRMOE7_36540.
Maltose <=> alpha,alpha-Trehalose (R01557, EC 5.4.99.16). Catalysed by maltose alpha-D-glucosyltransferase / alpha-amylase: STRMOE7_26655.
Maltose => Maltose 6'-phosphate. Protein N(pi)-phospho-L-histidine + Maltose <=> Protein histidine + Maltose 6'-phosphate (R04111, EC 2.7.1.208). Catalysed by sugar PTS system EIIA component: STRMOE7_06285.
Maltose => D-Glucose + Amylose. Amylose + n D-Glucose <=> n Maltose (R05196, EC 2.4.1.25). Catalysed by 4-alpha-glucanotransferase: STRMOE7_14040.
Maltose => alpha-Maltose 1-phosphate. ATP + Maltose <=> ADP + alpha-Maltose 1-phosphate (R09945, EC 2.7.1.175). Catalysed by maltokinase: STRMOE7_26650.
Maltodextrin => Maltose. Maltodextrin + H2O <=> Maltose (R11262, EC 3.2.1.1). Catalysed by alpha-amylase: STRMOE7_32770; maltose alpha-D-glucosyltransferase / alpha-amylase: STRMOE7_26655.
Sucrose => D-Glucose + D-Fructose. Sucrose + H2O <=> D-Fructose + D-Glucose (R00801, EC 3.2.1.20). Catalysed by alpha-glucosidase: STRMOE7_06305, STRMOE7_11985, STRMOE7_12005, STRMOE7_29785, STRMOE7_36540.
D-Fructose => D-Fructose 6-phosphate. ATP + D-Fructose <=> ADP + D-Fructose 6-phosphate (R00760, EC 2.7.1.4). Catalysed by fructokinase: STRMOE7_10565.
Sucrose => Sucrose 6-phosphate. Sucrose + Protein N(pi)-phospho-L-histidine <=> Sucrose 6-phosphate + Protein histidine (R00811, EC 2.7.1.211). Catalysed by sucrose PTS system EIIBCA or EIIBC component: STRMOE7_23130.
beta-D-Glucoside => D-Glucose. beta-D-Glucoside + H2O <=> D-Glucose + ROH (R03527, EC 3.2.1.21). Catalysed by beta-glucosidase: STRMOE7_12895; beta-glucosidase: STRMOE7_13500, STRMOE7_34430.

[Compounds on the reference map, across all species]
UDP-glucose; D-Glucose; D-Fructose 6-phosphate; Sucrose; D-Glucose 6-phosphate; D-Fructose; D-Glucose 1-phosphate; Cellobiose; Maltose; Isomaltose; Starch; Dextran; GDP-glucose; ADP-glucose; CDP-glucose; beta-D-Glucose 1-phosphate; alpha,alpha'-Trehalose 6-phosphate; Amylose; Dextrin; Cellulose; beta-D-Glucoside; 1,3-beta-D-Glucan; Cyclomaltodextrin; alpha,alpha-Trehalose; alpha-D-Glucose 1,6-bisphosphate; Levanbiose; Cellodextrin; Maltodextrin; Sucrose 6'-phosphate; Maltose 6'-phosphate; (2,1-beta-D-Fructosyl)n; 6-Phospho-beta-D-glucosyl-(1,4)-D-glucose; 3-Ketosucrose; Levan; 1-alpha-D-[(1->4)-alpha-D-Glucosyl](n-1)-alpha-D-glucopyranoside; Sucrose 6-phosphate; alpha-Maltose 1-phosphate

The pathway described above: Starch and sucrose metabolism - Streptomyces sp. MOE7
KEGG pathway stro00500
Class: Metabolism > Carbohydrate metabolism

[Related pathways]
Glycolysis / Gluconeogenesis; Mycolic acid biosynthesis; Amino sugar and nucleotide sugar metabolism
